Cardiolipin Biosynthesis CL(14:1(9Z)/15:0/16:1(9Z)/18:1(9Z)) (SMP0097133, PW098156)

Organism: Drosophila melanogaster
Category: Metabolite Pathway / Metabolic

Summary
Cardiolipin (CL) is an important component of the inner mitochondrial membrane where it constitutes about 20% of the total lipid composition. It is essential for the optimal function of numerous enzymes that are involved in mitochondrial energy metabolism (Wikipedia). Cardiolipin biosynthesis occurs mainly in the mitochondria, but there also exists an alternative synthesis route for CDP-diacylglycerol that takes place in the endoplasmic reticulum. This second route may supplement this pathway. All membrane-localized enzymes are coloured dark green in the image. First, dihydroxyacetone phosphate (or glycerone phosphate) from glycolysis is used by the cytosolic enzyme glycerol-3-phosphate dehydrogenase [NAD(+)] to synthesize sn-glycerol 3-phosphate. Second, the mitochondrial outer membrane enzyme glycerol-3-phosphate acyltransferase esterifies an acyl-group to the sn-1 position of sn-glycerol 3-phosphate to form 1-acyl-sn-glycerol 3-phosphate (lysophosphatidic acid or LPA). Third, the enzyme 1-acyl-sn-glycerol-3-phosphate acyltransferase converts LPA into phosphatidic acid (PA or 1,2-diacyl-sn-glycerol 3-phosphate) by esterifying an acyl-group to the sn-2 position of the glycerol backbone. PA is then transferred to the inner mitochondrial membrane to continue cardiolipin synthesis. Fourth, magnesium-dependent phosphatidate cytidylyltransferase catalyzes the conversion of PA into CDP-diacylglycerol. Fifth, CDP-diacylglycerol--glycerol-3-phosphate 3-phosphatidyltransferase synthesizes phosphatidylglycerophosphate (PGP). Sixth, phosphatidylglycerophosphatase and protein-tyrosine phosphatase dephosphorylates PGP to form phosphatidylglycerol (PG). Last, cardiolipin synthase catalyzes the synthesis of cardiolipin by transferring a phosphatidyl group from a second CDP-diacylglycerol to PG. It requires a divalent metal cation cofactor.

Reactions
1. NADH + Dihydroxyacetone phosphate + Hydrogen Ion => NAD + Glycerol 3-phosphate; catalyst: Glycerol-3-phosphate dehydrogenase [NAD(+)], cytoplasmic (Gpdh)
2. Myristoleoyl-CoA + Glycerol 3-phosphate => Coenzyme A + LPA(14:1(9Z)/0:0); catalyst: BcDNA.GH07066 (mino)
3. Pentadecanoyl-CoA + LPA(14:1(9Z)/0:0) => Coenzyme A + PA(14:1(9Z)/15:0); catalyst: 1-acyl-sn-glycerol-3-phosphate acyltransferase (Agpat1)
4. Transport: PA(14:1(9Z)/15:0) [Mitochondrial Outer Membrane] => PA(14:1(9Z)/15:0) [Mitochondrial Inner Membrane]
5. Cytidine triphosphate + PA(14:1(9Z)/15:0) => CDP-DG(14:1(9Z)/15:0) + Pyrophosphate; catalyst: Phosphatidate cytidylyltransferase (CdsA-RA); EC 2.7.7.41
6. CDP-DG(14:1(9Z)/15:0) + Glycerol 3-phosphate => Cytidine monophosphate + PGP(14:1(9Z)/15:0); catalyst: CDP-diacylglycerol--glycerol-3-phosphate 3-phosphatidyltransferase (PL D); EC 2.7.8.5
7. Water + PGP(14:1(9Z)/15:0) => PG(14:1(9Z)/15:0) + Phosphate; catalyst: Phosphatidylglycerophosphatase and protein-tyrosine phosphatase 1 (PTPMT1)
8. PG(14:1(9Z)/15:0) + CDP-DG(16:1(9Z)/18:1(9Z)) => Cytidine monophosphate + CL(14:1(9Z)/15:0/16:1(9Z)/18:1(9Z)); catalyst: Probable cardiolipin synthase (CMP-forming) (CLS)

Linked pathways
Glycolysis via Dihydroxyacetone phosphate

Proteins
Phosphatidate cytidylyltransferase (CdsA-RA, B6IDT4); BcDNA.GH07066 (mino, Q9Y137); 1-acyl-sn-glycerol-3-phosphate acyltransferase (Agpat1, Q9VYJ4); Glycerol-3-phosphate dehydrogenase [NAD(+)], cytoplasmic (Gpdh, Q9VML0); CDP-diacylglycerol--glycerol-3-phosphate 3-phosphatidyltransferase (PL D, Q9VE36); Phosphatidylglycerophosphatase and protein-tyrosine phosphatase 1 (PTPMT1, Q9VCI6); Probable cardiolipin synthase (CMP-forming) (CLS, Q9VBN4)

Metabolites
CDP-DG(14:1(9Z)/15:0); CDP-DG(16:1(9Z)/18:1(9Z)); CL(14:1(9Z)/15:0/16:1(9Z)/18:1(9Z)); Coenzyme A; Cytidine monophosphate; Cytidine triphosphate; Dihydroxyacetone phosphate; Glycerol 3-phosphate; Hydrogen Ion; LPA(14:1(9Z)/0:0); Myristoleoyl-CoA; NAD; NADH; PA(14:1(9Z)/15:0); PG(14:1(9Z)/15:0); PGP(14:1(9Z)/15:0); Pentadecanoyl-CoA; Phosphate; Pyrophosphate; Water

References
PMID 21676256, PMID 22409430, PMID 21985965, PMID 10731132, PMID 12537568, PMID 12537572